Cardiolipin Biosynthesis CL(18:0/20:4(5Z,8Z,11Z,14Z)/22:5(7Z,10Z,13Z,16Z,19Z)/22:5(7Z,10Z,13Z,16Z,19Z)) (SMP0028279, PW029156)

Organism: Homo sapiens
Category: Metabolic

Description
Cardiolipin (CL) is an important component of the inner mitochondrial membrane where it constitutes about 20% of the total lipid composition. It is essential for the optimal function of numerous enzymes that are involved in mitochondrial energy metabolism. (Wikipedia) Cardiolipin biosynthesis occurs mainly in the mitochondria, but there also exists an alternative synthesis route for CDP-diacylglycerol that takes place in the endoplasmic reticulum. This second route may supplement this pathway. All membrane-localized enzymes are coloured dark green in the image. First, dihydroxyacetone phosphate (or glycerone phosphate) from glycolysis is used by the cytosolic enzyme glycerol-3-phosphate dehydrogenase [NAD(+)] to synthesize sn-glycerol 3-phosphate. Second, the mitochondrial outer membrane enzyme glycerol-3-phosphate acyltransferase esterifies an acyl-group to the sn-1 position of sn-glycerol 3-phosphate to form 1-acyl-sn-glycerol 3-phosphate (lysophosphatidic acid or LPA). Third, the enzyme 1-acyl-sn-glycerol-3-phosphate acyltransferase converts LPA into phosphatidic acid (PA or 1,2-diacyl-sn-glycerol 3-phosphate) by esterifying an acyl-group to the sn-2 position of the glycerol backbone. PA is then transferred to the inner mitochondrial membrane to continue cardiolipin synthesis. Fourth, magnesium-dependent phosphatidate cytidylyltransferase catalyzes the conversion of PA into CDP-diacylglycerol. Fifth, CDP-diacylglycerol--glycerol-3-phosphate 3-phosphatidyltransferase synthesizes phosphatidylglycerophosphate (PGP). Sixth, phosphatidylglycerophosphatase and protein-tyrosine phosphatase dephosphorylates PGP to form phosphatidylglycerol (PG). Last, cardiolipin synthase catalyzes the synthesis of cardiolipin by transferring a phosphatidyl group from a second CDP-diacylglycerol to PG. It requires a divalent metal cation cofactor.

Reactions and transport
1. NADH + Dihydroxyacetone phosphate + Hydrogen Ion => NAD + Glycerol 3-phosphate; catalyst: Glycerol-3-phosphate dehydrogenase [NAD(+)], cytoplasmic (GPD1)
2. Stearoyl-CoA + Glycerol 3-phosphate => Coenzyme A + LPA(18:0/0:0); catalyst: Glycerol-3-phosphate acyltransferase 1, mitochondrial (GPAM)
3. LPA(18:0/0:0) + Arachidonyl-CoA => Coenzyme A + PA(18:0/20:4(5Z,8Z,11Z,14Z)); catalyst: 1-acyl-sn-glycerol-3-phosphate acyltransferase epsilon (AGPAT5)
4. Cytidine triphosphate + PA(18:0/20:4(5Z,8Z,11Z,14Z)) => CDP-DG(18:0/20:4(5Z,8Z,11Z,14Z)) + Pyrophosphate; catalyst: Phosphatidate cytidylyltransferase 2 (CDS2); EC 2.7.7.41
5. CDP-DG(18:0/20:4(5Z,8Z,11Z,14Z)) + Glycerol 3-phosphate => PGP(18:0/20:4(5Z,8Z,11Z,14Z)) + Cytidine monophosphate; catalyst: CDP-diacylglycerol--glycerol-3-phosphate 3-phosphatidyltransferase, mitochondrial (PGS1); EC 2.7.8.5
6. PGP(18:0/20:4(5Z,8Z,11Z,14Z)) + Water => PG(18:0/20:4(5Z,8Z,11Z,14Z)) + Phosphate; catalyst: Phosphatidylglycerophosphatase and protein-tyrosine phosphatase 1 (PTPMT1)
7. PG(18:0/20:4(5Z,8Z,11Z,14Z)) + CDP-DG(22:5(7Z,10Z,13Z,16Z,19Z)/22:5(7Z,10Z,13Z,16Z,19Z)) => Cytidine monophosphate + CL(18:0/20:4(5Z,8Z,11Z,14Z)/22:5(7Z,10Z,13Z,16Z,19Z)/22:5(7Z,10Z,13Z,16Z,19Z)); catalyst: Cardiolipin synthase (CRLS1)

Linked pathways
Glycolysis via Dihydroxyacetone phosphate

Proteins
Phosphatidate cytidylyltransferase 2 (CDS2, O95674); Cardiolipin synthase (CRLS1, Q9UJA2); CDP-diacylglycerol--glycerol-3-phosphate 3-phosphatidyltransferase, mitochondrial (PGS1, Q32NB8); Glycerol-3-phosphate acyltransferase 1, mitochondrial (GPAM, Q9HCL2); Glycerol-3-phosphate dehydrogenase [NAD(+)], cytoplasmic (GPD1, P21695); Phosphatidylglycerophosphatase and protein-tyrosine phosphatase 1 (PTPMT1, Q8WUK0); 1-acyl-sn-glycerol-3-phosphate acyltransferase epsilon (AGPAT5, Q9NUQ2)

Metabolites
Arachidonyl-CoA; CDP-DG(18:0/20:4(5Z,8Z,11Z,14Z)); CDP-DG(22:5(7Z,10Z,13Z,16Z,19Z)/22:5(7Z,10Z,13Z,16Z,19Z)); CL(18:0/20:4(5Z,8Z,11Z,14Z)/22:5(7Z,10Z,13Z,16Z,19Z)/22:5(7Z,10Z,13Z,16Z,19Z)); Coenzyme A; Cytidine monophosphate; Cytidine triphosphate; Dihydroxyacetone phosphate; Glycerol 3-phosphate; Hydrogen Ion; LPA(18:0/0:0); NAD; NADH; PA(18:0/20:4(5Z,8Z,11Z,14Z)); PG(18:0/20:4(5Z,8Z,11Z,14Z)); PGP(18:0/20:4(5Z,8Z,11Z,14Z)); Phosphate; Pyrophosphate; Stearoyl-CoA; Water

References
PMID 16678169, PMID 21173190, PMID 22409430, PMID 18238778, PMID 16460752, PMID 24549054, PMID 7772607, PMID 14702039, PMID 17974005